A KEGG organism pathway
Organism: Helicobacter pylori OK113 (Prokaryotes > Bacteria > Campylobacterota > Helicobacter)
The steps and any description are KEGG's general ones. This genome's genes are matched to them by orthology.

Reaction sequence 1:
Step 1: Oxaloacetate + Acetyl-CoA => Citrate. Citrate + CoA <=> Acetyl-CoA + H2O + Oxaloacetate (R00351, EC 2.3.3.1). Catalysed by citrate synthase: gltA (HPOK113_1314).
Step 2: Citrate => Isocitrate. Citrate <=> cis-Aconitate + H2O (R01325, EC 4.2.1.3). Catalysed by aconitate hydratase 2 / 2-methylisocitrate dehydratase: acnB (HPOK113_0793). Then: Isocitrate <=> cis-Aconitate + H2O (R01900, EC 4.2.1.3). Catalysed by aconitate hydratase 2 / 2-methylisocitrate dehydratase: acnB. Alternatively: Citrate <=> Isocitrate (R01324, EC 4.2.1.3). Catalysed by aconitate hydratase 2 / 2-methylisocitrate dehydratase: acnB.
Step 3: Isocitrate => 2-Oxoglutarate. Isocitrate + NADP+ <=> Oxalosuccinate + NADPH + H+ (R01899, EC 1.1.1.42). Catalysed by isocitrate dehydrogenase: icd (HPOK113_1313). Then: Oxalosuccinate <=> 2-Oxoglutarate + CO2 (R00268, EC 1.1.1.42). Catalysed by isocitrate dehydrogenase: icd. Alternatively: Isocitrate + NADP+ <=> 2-Oxoglutarate + CO2 + NADPH + H+ (R00267, EC 1.1.1.42). Catalysed by isocitrate dehydrogenase: icd.

Reaction sequence 2 (genes listed for only part of it):
Step 1: Pyruvate => (S)-2-Acetolactate. Reaction R00226. No gene is listed for this step.
Step 2: (S)-2-Acetolactate <=> 3-Hydroxy-3-methyl-2-oxobutanoic acid (R05071, EC 1.1.1.86). Catalysed by ketol-acid reductoisomerase: ilvC (HPOK113_0338).
Step 3: 3-Hydroxy-3-methyl-2-oxobutanoic acid => (R)-2,3-Dihydroxy-3-methylbutanoate. (R)-2,3-Dihydroxy-3-methylbutanoate + NADP+ <=> 3-Hydroxy-3-methyl-2-oxobutanoic acid + NADPH + H+ (R04440, EC 1.1.1.86). Catalysed by ketol-acid reductoisomerase: ilvC.
  Alternative to steps 2-3: (S)-2-Acetolactate => (R)-2,3-Dihydroxy-3-methylbutanoate. (R)-2,3-Dihydroxy-3-methylbutanoate + NADP+ <=> (S)-2-Acetolactate + NADPH + H+ (R04439, EC 1.1.1.86). Catalysed by ketol-acid reductoisomerase: ilvC.
Step 4: (R)-2,3-Dihydroxy-3-methylbutanoate => 3-Methyl-2-oxobutanoic acid. Reaction R04441. No gene is listed for this step.
Step 5: 3-Methyl-2-oxobutanoic acid <=> L-Valine. L-Valine + 2-Oxoglutarate <=> 3-Methyl-2-oxobutanoic acid + L-Glutamate (R01214, EC 2.6.1.42). Catalysed by branched-chain amino acid aminotransferase: ilvE (HPOK113_1381).
Step 6: New starting compound: 2-Oxobutanoate => (S)-2-Aceto-2-hydroxybutanoate. Reaction R08648. No gene is listed for this step.
Step 7: (S)-2-Aceto-2-hydroxybutanoate <=> (R)-3-Hydroxy-3-methyl-2-oxopentanoate (R05069, EC 1.1.1.86). Catalysed by ketol-acid reductoisomerase: ilvC.
Step 8: (R)-3-Hydroxy-3-methyl-2-oxopentanoate => (R)-2,3-Dihydroxy-3-methylpentanoate. (R)-2,3-Dihydroxy-3-methylpentanoate + NADP+ <=> (R)-3-Hydroxy-3-methyl-2-oxopentanoate + NADPH + H+ (R05068, EC 1.1.1.86). Catalysed by ketol-acid reductoisomerase: ilvC.
Step 9: (R)-2,3-Dihydroxy-3-methylpentanoate => (S)-3-Methyl-2-oxopentanoic acid. Reaction R05070. No gene is listed for this step.
Step 10: (S)-3-Methyl-2-oxopentanoic acid <=> L-Isoleucine. L-Isoleucine + 2-Oxoglutarate <=> (S)-3-Methyl-2-oxopentanoic acid + L-Glutamate (R02199, EC 2.6.1.42). Catalysed by branched-chain amino acid aminotransferase: ilvE.

Further reactions:
  L-Aspartate => 4-Phospho-L-aspartate. ATP + L-Aspartate <=> ADP + 4-Phospho-L-aspartate (R00480, EC 2.7.2.4). Catalysed by aspartate kinase: lysC (HPOK113_1185).
  4-Phospho-L-aspartate => L-Aspartate 4-semialdehyde. L-Aspartate 4-semialdehyde + Orthophosphate + NADP+ <=> 4-Phospho-L-aspartate + NADPH + H+ (R02291, EC 1.2.1.11). Catalysed by aspartate-semialdehyde dehydrogenase: asd (HPOK113_1147).
  Links 2-Oxoglutarate + L-Phenylalanine and L-Glutamate + Phenylpyruvate. L-Phenylalanine + 2-Oxoglutarate <=> Phenylpyruvate + L-Glutamate (R00694, EC 2.6.1.1). Catalysed by aspartate aminotransferase: aspB (HPOK113_0685).
  Links 2-Oxoglutarate + L-Tyrosine and L-Glutamate + 3-(4-Hydroxyphenyl)pyruvate. L-Tyrosine + 2-Oxoglutarate <=> 3-(4-Hydroxyphenyl)pyruvate + L-Glutamate (R00734, EC 2.6.1.1). Catalysed by aspartate aminotransferase: aspB.
  2-Oxoglutarate => Succinyl-CoA. 2 Reduced ferredoxin + Succinyl-CoA + CO2 + 2 H+ <=> 2 Oxidized ferredoxin + 2-Oxoglutarate + CoA (R01197, EC 1.2.7.11, 1.2.7.3). Catalysed by 2-oxoglutarate/2-oxoacid ferredoxin oxidoreductase subunit alpha: oorA (HPOK113_0606); 2-oxoglutarate/2-oxoacid ferredoxin oxidoreductase subunit beta: oorB (HPOK113_0607); 2-oxoglutarate ferredoxin oxidoreductase subunit delta: oorD (HPOK113_0605); 2-oxoglutarate ferredoxin oxidoreductase subunit gamma: oorC (HPOK113_0608).
  Pyruvate => Acetyl-CoA. 2 Reduced ferredoxin + Acetyl-CoA + CO2 + 2 H+ <=> 2 Oxidized ferredoxin + Pyruvate + CoA (R01196, EC 1.2.7.1, 1.2.7.11). Catalysed by pyruvate ferredoxin oxidoreductase delta subunit: porD (HPOK113_1070); 2-oxoglutarate/2-oxoacid ferredoxin oxidoreductase subunit alpha: oorA; 2-oxoglutarate/2-oxoacid ferredoxin oxidoreductase subunit beta: oorB.
  Pyruvate => Acetyl-CoA. Pyruvate + CoA + Oxidized flavodoxin <=> Acetyl-CoA + CO2 + Reduced flavodoxin (R10866, EC 1.2.8.1). Catalysed by pyruvate synthase (flavodoxin) subunit A: porA (HPOK113_1071); pyruvate synthase (flavodoxin) subunit B: porB (HPOK113_1072); pyruvate synthase (flavodoxin) subunit C: porG (HPOK113_1069); pyruvate synthase (flavodoxin) subunit D: porD.
  2-Oxobutanoate => Propanoyl-CoA. 2 Oxidized ferredoxin + 2-Oxobutanoate + CoA <=> 2 Reduced ferredoxin + Propanoyl-CoA + CO2 + 2 H+ (R01199, EC 1.2.7.1). Catalysed by pyruvate ferredoxin oxidoreductase delta subunit: porD.
  2-Oxobutanoate <=> (S)-2-Aminobutanoate. (S)-2-Aminobutanoate + 2-Oxoglutarate <=> 2-Oxobutanoate + L-Glutamate (R10991, EC 2.6.1.42). Catalysed by branched-chain amino acid aminotransferase: ilvE.
  Oxaloacetate <=> L-Aspartate. L-Aspartate + 2-Oxoglutarate <=> Oxaloacetate + L-Glutamate (R00355, EC 2.6.1.1). Catalysed by aspartate aminotransferase: aspB.
  4-Methyl-2-oxopentanoate <=> L-Leucine. L-Leucine + 2-Oxoglutarate <=> 4-Methyl-2-oxopentanoate + L-Glutamate (R01090, EC 2.6.1.42). Catalysed by branched-chain amino acid aminotransferase: ilvE.
  Links 2-Oxo-5-methylthiopentanoic acid and Homomethionine. 2-Oxo-5-methylthiopentanoic acid + L-Amino acid <=> Homomethionine + 2-Oxo acid (R08622, EC 2.6.1.-). Catalysed by branched-chain amino acid aminotransferase: ilvE.
  Links 2-Oxo-6-methylthiohexanoic acid and Dihomomethionine. 2-Oxo-6-methylthiohexanoic acid + L-Amino acid <=> Dihomomethionine + 2-Oxo acid (R08626, EC 2.6.1.-). Catalysed by branched-chain amino acid aminotransferase: ilvE.

This pathway is 2-Oxocarboxylic acid metabolism - Helicobacter pylori OK113.
KEGG pathway hpyo01210
Class: Pathway map

Modules complete in this genome:
  Citrate cycle, first carbon oxidation, oxaloacetate => 2-oxoglutarate (M00010)
  Pyruvate oxidation, pyruvate => acetyl-CoA (M00307)
